One subsystem of Path2Models BMID000000141485, a genome-scale metabolic model of Rickettsia typhi str. B9991CWPP: 10 reactions and 5 genes.
The model assigns no subsystems; reactions are grouped by the KEGG pathway of their KEGG reaction, so a group may be only a fragment of its pathway. Arrows are two-way because the pipeline did not curate directions.

- H(+) + AMP + Holo-[carboxylase] <=> biotinyl-5'-AMP + Apo-[carboxylase] in the intracellular. Biotinyl-5'-AMP:apo-[carboxylase] ligase (AMP-forming) (EC 6.3.4.10, 6.3.4.11, 6.3.4.15, 6.3.4.9), encoded by RTB9991CWPP_02525.
- H(+) + ATP + biotin <=> diphosphate(3-) + biotinyl-5'-AMP in the intracellular. biotin:CoA ligase (AMP-forming) (EC 6.2.1.11, 6.3.4.10, 6.3.4.11, 6.3.4.15, 6.3.4.9), encoded by RTB9991CWPP_02525.
- H(+) + NADPH + 3-Ketoglutaryl-[acp] methyl ester <=> NADP(+) + 3-Hydroxyglutaryl-[acp] methyl ester in the intracellular. 3-hydroxyglutaryl-[acp]-methyl-ester:NADP+ oxidoreductase (EC 1.1.1.100), encoded by RTB9991CWPP_03600.
- H2O + Enoylglutaryl-[acp] methyl ester <=> 3-Hydroxyglutaryl-[acp] methyl ester in the intracellular. 3-hydroxyglutaryl-[acp]-methyl-ester hydro-lyase (EC 4.2.1.59), encoded by RTB9991CWPP_00035.
- H(+) + NADPH + Enoylglutaryl-[acp] methyl ester <=> NADP(+) + Glutaryl-[acp] methyl ester in the intracellular. glutaryl-[acp]-methyl-ester:NADP+ oxidoreductase (EC 1.3.1.10), encoded by RTB9991CWPP_01735.
- CO(2) + holo-[acyl-carrier protein] + 3-Ketopimeloyl-[acp] methyl ester <=> carboxyacetyl-[acyl-carrier protein] + Glutaryl-[acp] methyl ester in the intracellular. glutaryl-[acp]-methyl-ester:malonyl-[acyl-carrier protein] C-acyltransferase (decarboxylating) (EC 2.3.1.179, 2.3.1.41), encoded by RTB9991CWPP_03610.
- CO(2) + holo-[acyl-carrier protein] + 3-Ketoglutaryl-[acp] methyl ester <=> carboxyacetyl-[acyl-carrier protein] + Malonyl-[acp] methyl ester in the intracellular. malonyl-[acyl-carrier protein]-methyl-ester:malonyl-[acyl-carrier protein] C-acyltransferase (EC 2.3.1.179, 2.3.1.41), encoded by RTB9991CWPP_03610.
- H(+) + NADPH + 3-Ketopimeloyl-[acp] methyl ester <=> NADP(+) + 3-Hydroxypimeloyl-[acp] methyl ester in the intracellular. 3-hydroxypimeloyl-[acp]-methyl-ester:NADP+ oxidoreductase (EC 1.1.1.100), encoded by RTB9991CWPP_03600.
- H2O + Enoylpimeloyl-[acp] methyl ester <=> 3-Hydroxypimeloyl-[acp] methyl ester in the intracellular. 3-hydroxypimeloyl-[acp]-methyl-ester hydro-lyase (EC 4.2.1.59), encoded by RTB9991CWPP_00035.
- H(+) + NADPH + Enoylpimeloyl-[acp] methyl ester <=> Pimelyl-[acyl-carrier protein] methyl ester + NADP(+) in the intracellular. pimelyl-[acyl-carrier protein]-methyl-ester:NADP+ oxidoreductase (EC 1.3.1.10), encoded by RTB9991CWPP_01735.

Genes: RTB9991CWPP_02525, RTB9991CWPP_03600, RTB9991CWPP_00035, RTB9991CWPP_01735, RTB9991CWPP_03610

Subsystem: Biotin metabolism